One subsystem of Path2Models BMID000000140796, a genome-scale metabolic model of Synechococcus sp. (strain JA-3-3Ab): 6 reactions and 11 genes.
The model assigns no subsystems; reactions are grouped by the KEGG pathway of their KEGG reaction, so a group may be only a fragment of its pathway. Arrows are two-way because the pipeline did not curate directions.

reaction | equation | compartment | EC | gene rule | PMID
UDP-N-acetylmuramoyl-L-alanine:D-glutamate ligase(ADP-forming) | H(+) + ADP + phosphate + UDP-N-acetylmuramoyl-L-alanyl-D-glutamate(4-) <=> UDP-N-acetylmuramoyl-L-alaninate(3-) + ATP + D-glutamate | intracellular | 6.3.2.9 | CYA_0960 or MetaCyc_GHFX_954_MONOMER | -
glutamate racemase | L-glutamate <=> D-glutamate | intracellular | 5.1.1.3 | CYA_2180 or MetaCyc_GHFX_2172_MONOMER | -
UDP-N-acetylmuramate:L-alanine ligase (ADP-forming) | H(+) + UDP-N-acetylmuramoyl-L-alaninate(3-) + ADP + phosphate <=> ATP + L-alanine zwitterion + UDP-N-acetyl-alpha-D-muramate | intracellular | 6.3.2.8 | CYA_1876 or MetaCyc_GHFX_1868_MONOMER | -
L-Glutamine amidohydrolase | H2O + L-glutamine zwitterion <=> NH4(+) + L-glutamate | intracellular | 1.4.1.13, 1.4.7.1, 3.5.1.2, 3.5.1.38, 4.3.3.6, 6.3.5.4, 6.3.5.5 | CYA_1363 or MetaCyc_GHFX_194_MONOMER or MetaCyc_GHFX_1741_MONOMER or MetaCyc_GHFX_2696_MONOMER | -
L-glutamate:NAD+ oxidoreductase (deaminating) | H2O + NAD(+) + L-glutamate <=> H(+) + NADH(2-) + NH4(+) + 2-oxoglutarate | intracellular | 1.4.1.2, 1.4.1.3, 1.4.1.4 | CYA_0815 | -
L-Glutamate:NADP+ oxidoreductase (deaminating) | H2O + NADP(+) + L-glutamate <=> H(+) + NH4(+) + 2-oxoglutarate + NADPH | intracellular | 1.4.1.13, 1.4.1.2, 1.4.1.3, 1.4.1.4 | CYA_0815 or MetaCyc_GHFX_2696_MONOMER | -

Genes: CYA_1876, MetaCyc_GHFX_1868_MONOMER, CYA_0960, MetaCyc_GHFX_954_MONOMER, CYA_2180, MetaCyc_GHFX_2172_MONOMER, CYA_1363, MetaCyc_GHFX_194_MONOMER, MetaCyc_GHFX_1741_MONOMER, MetaCyc_GHFX_2696_MONOMER, CYA_0815

Subsystem: D-Glutamine and D-glutamate metabolism